One subsystem of 224308.43 (emmamglass/ProbioticsAndWomensHealth), a genome-scale metabolic model of Bacillus subtilis subsp. subtilis str. 168: 19 reactions and 28 genes.
The model file names no subsystems; reactions are grouped by the subsystem or pathway that their identifiers have in BiGG, VMH, KEGG or MetaCyc, so a group may be only a fragment of its pathway.
The model names genes by KEGG entries, such as bsu:BSU18180. These are probably homologs, not this organism's own genes.

reaction | equation | compartment | EC | gene rule | PMID
GALU | UTP + Glucose-1-phosphate <-> PPi + UDP-glucose | cytosol | 2.7.7.9 | bsu:BSU18180 or bsu:BSU30850 or bsu:BSU35670 or bsut:BSUB_03802 | -
Atp:L-Xylulose 1-Phosphotransferase | L-Lyxulose + ATP <-> L-Xylulose 1-phosphate + ADP + H+ | cytosol | 2.7.1.5 | bsu:BSU31200 | -
2,3-cis-polyol(DPN) dehydrogenase (C3-5) | Xylitol + NAD <-> D-Lyxulose + NADH + H+ | cytosol | 1.1.1.9 | cmiu:B1H56_07575 or bsq:B657_06150 | -
D-Lyxose aldose-ketose-isomerase | D-Lyxulose <-> alpha-D-Lyxose | cytosol | 5.3.1.15 | bsu:BSU04200 | -
D-xylose aldose-ketose-isomerase | alpha-D-Xylose <-> D-Lyxulose | cytosol | 5.3.1.5 | bsu:BSU17600 | -
Xylulokinase | ATP + D-Lyxulose <-> ADP + H+ + D-Xylulose5-phosphate | cytosol | 2.7.1.17 | bsu:BSU17610 | -
L-ribulose-5-phosphate 4-epimerase | L-ribulose-5-phosphate <-> D-Xylulose5-phosphate | cytosol | 5.1.3.4 | bsu:BSU28780 | -
D-Altronate:NAD+ 3-oxidoreductase | D-Altronate + NAD <-> D-Tagaturonate + NADH + H+ | cytosol | 1.1.1.58 | bsu:BSU12380 or sbu:SpiBuddy_3010 | -
D-Galacturonate aldose-ketose-isomerase | galacturonate <-> D-Tagaturonate | cytosol | 5.3.1.12 | bsq:B657_12300 | -
D-Xylonolactone lactonohydrolase | D-Xylonolactone + H2O <-> D-Xylonate + H+ | cytosol | 3.1.1.68 | rgu:A4W93_11075 | -
2,5-dioxopentanoate:NADP+ 5-oxidoreductase | 2,5-Dioxopentanoate + H2O + NADP <-> NADPH + 2-Oxoglutarate + 2 H+ | cytosol | 1.2.1.26, 1.2.1.3 | bsu:BSU38830 or bsu:BSU37960 or srub:C2R22_01250 or bsu:BSU19310 or bsu:BSU39860 | -
5-Dehydro-4-deoxy-D-glucuronate ketol-isomerase | 5-Dehydro-4-deoxy-D-glucuronate <-> 2,5-Diketo-3-deoxy-D-gluconate | cytosol | 5.3.1.17 | bsu:BSU22130 | -
2-Dehydro-3-deoxy-D-gluconate:NAD+ 5-oxidoreductase | 2-keto-3-deoxygluconate + NAD <-> 2,5-Diketo-3-deoxy-D-gluconate + NADH + H+ | cytosol | 1.1.1.125, 1.1.1.127 | bsu:BSU22140 or swa:A284_11480 or fjo:Fjoh_1994 | -
ATP:D-ribulose 5-phosphotransferase | alpha-D-Ribulose + ATP <-> ADP + H+ + D-Ribulose5-phosphate | cytosol | 2.7.1.16 | bsu:BSU28790 | -
D-Altronate Hydro-Lyase (2-Dehydro-3-Deoxy-D-Gluconate-Forming) | D-Altronate -> H2O + 2-keto-3-deoxygluconate | cytosol | 4.2.1.7 | bsu:BSU12390 | -
L-Arabinose aldose-ketose-isomerase | alpha-L-Arabinose <-> L-Ribulose | cytosol | 5.3.1.4 | bsu:BSU28800 | -
ATP:L-ribulose 5-phosphotransferase | L-Ribulose + ATP <-> L-ribulose-5-phosphate + ADP + H+ | cytosol | 2.7.1.16 | bsu:BSU28790 | -
D-mannonate hydro-lyase | D-Mannonate -> H2O + 2-keto-3-deoxygluconate | cytosol | 4.2.1.8 | bsu:BSU12340 | -
D-glucuronate aldose-ketose-isomerase | beta-D-Glucuronic acid <-> D-Fructuronate | cytosol | 5.3.1.12 | bsq:B657_12300 | -

Genes: bsu:BSU18180, bsu:BSU30850, bsu:BSU35670, bsut:BSUB_03802, bsu:BSU31200, cmiu:B1H56_07575, bsq:B657_06150, bsu:BSU12380, sbu:SpiBuddy_3010, bsu:BSU22140, swa:A284_11480, fjo:Fjoh_1994, rgu:A4W93_11075, bsu:BSU28780, bsu:BSU38830, bsu:BSU37960, srub:C2R22_01250, bsu:BSU19310, bsu:BSU39860, bsu:BSU22130, bsu:BSU28790, bsu:BSU12390, bsu:BSU28800, bsu:BSU04200, bsu:BSU17600, bsu:BSU12340, bsq:B657_12300, bsu:BSU17610

Subsystem: Pentose and glucuronate interconversions